output_orthofinder_from_LF82 (PaulineGHG/aucomana): UMP biosynthesis I
Organism: an organism or community that the file does not name
5 reactions and 7 genes.

1. Carbamoyl-phosphate synthase (CARBPSYN-RXN)
   2 ATP + hydrogencarbonate + L-glutamine + H2O → L-glutamate + carbamoyl phosphate + 2 ADP + phosphate + 2 H+  (cytosol)
   Genes: (UTI89_C0036) or (UTI89_C0037)

2. Aspartate carbamoyltransferase (ASPCARBTRANS-RXN)
   L-aspartate + carbamoyl phosphate ⇌ H+ + phosphate + N-carbamoyl-L-aspartate  (cytosol)
   Genes: (UTI89_C4851) or (UTI89_C4850)

3. Dihydroorotase (DIHYDROOROT-RXN)
   (S)-dihydroorotate + H2O ⇌ H+ + N-carbamoyl-L-aspartate  (cytosol)
   Genes: UTI89_C1187

4. Orotate phosphoribosyltransferase (OROPRIBTRANS-RXN)
   orotidine 5'-phosphate + diphosphate ⇌ 5-phospho-α-D-ribose 1-diphosphate + orotate  (cytosol)
   Genes: UTI89_C4186

5. Orotidine 5'-phosphate decarboxylase (OROTPDECARB-RXN)
   H+ + orotidine 5'-phosphate → CO2 + UMP  (cytosol)
   Genes: UTI89_C1552

Genes: UTI89_C4851, UTI89_C4850, UTI89_C0036, UTI89_C0037, UTI89_C1187, UTI89_C4186, UTI89_C1552